Pathway: Folate biosynthesis - Thermococcus sp. 4557
KEGG pathway the00790
Organism: Thermococcus sp. 4557 (Prokaryotes > Archaea > Methanobacteriota > Thermococcus)
The steps and any description are KEGG's general ones. This genome's genes are matched to them by orthology.
Class: Metabolism > Metabolism of cofactors and vitamins

## Molybdenum cofactor biosynthesis, GTP => molybdenum cofactor (module M00880, complete in this genome)
Step 1: GTP => (8S)-3',8-Cyclo-7,8-dihydroguanosine 5'-triphosphate. GTP + S-Adenosyl-L-methionine + Reduced acceptor <=> (8S)-3',8-Cyclo-7,8-dihydroguanosine 5'-triphosphate + 5'-Deoxyadenosine + L-Methionine + Acceptor (R09394, EC 4.1.99.22). Catalysed by GTP 3',8-cyclase: moaA (GQS_08535).
Step 2: (8S)-3',8-Cyclo-7,8-dihydroguanosine 5'-triphosphate => Precursor Z. (8S)-3',8-Cyclo-7,8-dihydroguanosine 5'-triphosphate + H2O <=> Precursor Z + Diphosphate (R11372, EC 4.6.1.17). Catalysed by cyclic pyranopterin monophosphate synthase: GQS_01335.
Step 3: Precursor Z => Molybdopterin. Precursor Z + 2 Thiocarboxy-[sulfur-carrier protein] <=> Molybdopterin + 2 Sulfur-carrier protein (R09395, EC 2.8.1.12). Catalysed by molybdopterin synthase catalytic subunit: GQS_07320.
Step 4: Molybdopterin => Adenylated molybdopterin. ATP + Molybdopterin <=> Diphosphate + Adenylated molybdopterin (R09726, EC 2.7.7.75). Catalysed by molybdopterin adenylyltransferase: GQS_01485.
Step 5: Adenylated molybdopterin => Molybdoenzyme molybdenum cofactor. Adenylated molybdopterin + Molybdate <=> Molybdoenzyme molybdenum cofactor + AMP + H2O (R09735, EC 2.10.1.1). Catalysed by molybdopterin molybdotransferase: GQS_01470, GQS_10095.

## Further reactions
* 6-(Hydroxymethyl)-7,8-dihydropterin => 6-Hydroxymethyl-7,8-dihydropterin diphosphate. ATP + 6-(Hydroxymethyl)-7,8-dihydropterin <=> AMP + 6-Hydroxymethyl-7,8-dihydropterin diphosphate (R03503, EC 2.7.6.3). Catalysed by 2-amino-4-hydroxy-6-hydroxymethyldihydropteridine diphosphokinase: GQS_09905.
* 6-(Hydroxymethyl)-7,8-dihydropterin => Dihydropteroate. 6-(Hydroxymethyl)-7,8-dihydropterin + 4-Aminobenzoate <=> Dihydropteroate + H2O (R03066, EC 2.5.1.15). Catalysed by dihydropteroate synthase: GQS_03295.
* 6-Hydroxymethyl-7,8-dihydropterin diphosphate => Dihydropteroate. 6-Hydroxymethyl-7,8-dihydropterin diphosphate + 4-Aminobenzoate <=> Diphosphate + Dihydropteroate (R03067, EC 2.5.1.15). Catalysed by dihydropteroate synthase: GQS_03295.
* 7,8-Dihydroneopterin 3'-triphosphate => 6-Carboxy-5,6,7,8-tetrahydropterin. 7,8-Dihydroneopterin 3'-triphosphate + H2O <=> 6-Carboxy-5,6,7,8-tetrahydropterin + Acetaldehyde + Triphosphate (R09959, EC 4.1.2.50). Catalysed by 6-pyruvoyltetrahydropterin/6-carboxytetrahydropterin synthase: GQS_00385.
* 6-Carboxy-5,6,7,8-tetrahydropterin => 7-Carboxy-7-carbaguanine. 6-Carboxy-5,6,7,8-tetrahydropterin <=> 7-Carboxy-7-carbaguanine + Ammonia (R10002, EC 4.3.99.3). Catalysed by 7-carboxy-7-deazaguanine synthase: GQS_02885.
* 7-Carboxy-7-carbaguanine => 7-Cyano-7-carbaguanine. 2 ATP + Ammonia + 7-Carboxy-7-carbaguanine <=> 2 AMP + 2 Diphosphate + 7-Cyano-7-carbaguanine (R09978, EC 6.3.4.20). Catalysed by 7-cyano-7-deazaguanine synthase: GQS_08780.
* 7,8-Dihydroneopterin 3'-triphosphate => 6-Pyruvoyltetrahydropterin. 7,8-Dihydroneopterin 3'-triphosphate <=> 6-Pyruvoyltetrahydropterin + Triphosphate (R04286, EC 4.2.3.12). Catalysed by 6-pyruvoyltetrahydropterin/6-carboxytetrahydropterin synthase: GQS_00385.
* GTP => 7,8-Dihydroneopterin 2',3'-cyclic phosphate. GTP + H2O <=> 7,8-Dihydroneopterin 2',3'-cyclic phosphate + Formate + Diphosphate (R10348, EC 3.5.4.39). Catalysed by GTP cyclohydrolase IV: GQS_01100.
* Dihydroneopterin phosphate => 6-(Hydroxymethyl)-7,8-dihydropterin. Dihydroneopterin phosphate <=> 6-(Hydroxymethyl)-7,8-dihydropterin + Glycolaldehyde phosphate (R11718, EC 4.1.2.59). Catalysed by dihydroneopterin phosphate aldolase: GQS_02170.
* 4-(beta-D-Ribofuranosyl)aniline 5'-phosphate + 6-Hydroxymethyl-7,8-dihydropterin diphosphate => N-[(7,8-Dihydropterin-6-yl)methyl]-4-(beta-D-ribofuranosyl)aniline 5'-phosphate. 6-Hydroxymethyl-7,8-dihydropterin diphosphate + 4-(beta-D-Ribofuranosyl)aniline 5'-phosphate <=> N-[(7,8-Dihydropterin-6-yl)methyl]-4-(beta-D-ribofuranosyl)aniline 5'-phosphate + Diphosphate (R10339, EC 2.5.1.105). Catalysed by 7,8-dihydropterin-6-yl-methyl-4-(beta-D-ribofuranosyl)aminobenzene 5'-phosphate synthase: GQS_00450, GQS_01630, GQS_03445.
* Molybdoenzyme molybdenum cofactor => Guanylyl molybdenum cofactor. Molybdoenzyme molybdenum cofactor + GTP <=> Guanylyl molybdenum cofactor + Diphosphate (R11581, EC 2.7.7.77). Catalysed by molybdenum cofactor guanylyltransferase: mobA (GQS_08105).
* 5-Phospho-alpha-D-ribose 1-diphosphate + 4-Hydroxybenzoate => 4-(beta-D-Ribofuranosyl)phenol 5'-phosphate. 5-Phospho-alpha-D-ribose 1-diphosphate + 4-Hydroxybenzoate <=> 4-(beta-D-Ribofuranosyl)phenol 5'-phosphate + CO2 + Diphosphate (R11102, EC 2.4.2.54). Catalysed by beta-ribofuranosylaminobenzene 5'-phosphate synthase: GQS_03285.

## Modules complete in this genome
* Molybdenum cofactor biosynthesis, GTP => molybdenum cofactor (M00880)
